One subsystem of SRR9275262.asm1 (Gibbons-Lab/2021_microbiome_course_data), a genome-scale metabolic model of an organism or community that the file does not name: 10 reactions and 7 genes.
The model file names no subsystems; reactions are grouped by the subsystem or pathway that their identifiers have in BiGG, VMH, KEGG or MetaCyc, so a group may be only a fragment of its pathway.

1. DGTP:pyruvate 2-O-phosphotransferase, cytosol, EC 2.7.1.40
   DGDP + H+ + Phosphoenolpyruvate => DGTP + Pyruvate  (cytosol)
   Genes: k141_12_22
   Rhea 30791, 30792; KEGG R01858; MetaNetX MNXR95613

2. ANTDR
   ATP + Reduced FMN => DATP + FMN C17H19N4O9P + H2O  (cytosol)
   Genes: k141_44_38

3. AP3S
   ADP + ATP + 4 H+ => P1,P3-Bis(5-adenosyl) triphosphate + Diphosphate  (cytosol)
   Genes: k141_25_15

4. TPHAP
   H2O + P1,P3-Bis(5-adenosyl) triphosphate => ADP + AMP + 5 H+  (cytosol)

5. Deoxyguanosine kinase, EC 2.7.1.113, 2.7.1.145, 2.7.1.74
   ATP + Deoxyguanosine => ADP + DGMP + H+  (cytosol)
   Genes: k141_44_28
   Rhea 19201, 19202; KEGG R01967; MetaNetX MNXR97323

6. GDPDPKE
   ATP + GTP + 6 H+ => AMP + PppGpp  (cytosol)
   Genes: k141_143_232

7. PPGPPDPE
   H2O + PppGpp => GTP + 7 H+ + Diphosphate  (cytosol)
   Genes: k141_143_232

8. Nucleoside diphosphate kinase  ATPIDP, EC 2.7.4.6
   ATP + IDP <=> ADP + ITP  (cytosol)
   Genes: k141_44_66 or k141_97_13
   Rhea 30347, 30348; KEGG R00722; MetaNetX MNXR101941

9. RNTR2_2
   Reduced FMN + GTP => DGTP + FMN C17H19N4O9P + H2O  (cytosol)
   Genes: k141_44_38

10. DATP:pyruvate O2-phosphotransferase Purine metabolism EC:2.7.1.40
   DADP + H+ + Phosphoenolpyruvate => DATP + Pyruvate  (cytosol)
   Genes: k141_12_22
   Rhea 30727, 30728; KEGG R01138; MetaNetX MNXR97145

Subsystem: Purine metabolism